Fatty acid degradation in Escherichia coli O157:H7 str. Sakai
Subsystem of Path2Models BMID000000141309, a genome-scale metabolic model of Escherichia coli O157:H7 str. Sakai. It holds 35 reactions and 21 genes.
The model assigns no subsystems; reactions are grouped by the KEGG pathway of their KEGG reaction, so a group may be only a fragment of its pathway. Arrows are two-way because the pipeline did not curate directions.

- H(+) + palmitoyl-CoA + FAD <-> H(+) + FADH2 + (E)-hexadec-2-enoyl-CoA in the intracellular. Palmitoyl-CoA:oxygen 2-oxidoreductase (EC 1.3.3.6, 1.3.8.7, 1.3.8.8, 1.3.8.9, 1.3.99.-, 1.3.99.13, 1.3.99.3), encoded by ECs0248.
- H2O + (E)-hexadec-2-enoyl-CoA <-> (S)-3-hydroxypalmitoyl-CoA in the intracellular. (S)-3-Hydroxyhexadecanoyl-CoA hydro-lyase (EC 4.2.1.17, 4.2.1.74), encoded by ECs3224 or ECs4774.
- H(+) + NADH(2-) + 3-oxopalmitoyl-CoA(4-) <-> NAD(+) + (S)-3-hydroxypalmitoyl-CoA in the intracellular. (S)-3-Hydroxyhexadecanoyl-CoA:NAD+ oxidoreductase (EC 1.1.1.211, 1.1.1.35), encoded by ECs3224 or ECs4774.
- H(+) + NADH(2-) + acetoacetyl-CoA(4-) <-> (S)-3-hydroxybutanoyl-CoA(4-) + NAD(+) in the intracellular. (S)-3-Hydroxybutanoyl-CoA:NAD+ oxidoreductase (EC 1.1.1.157, 1.1.1.211, 1.1.1.35), encoded by ECs3224 or ECs4774.
- H2O + crotonoyl-CoA(4-) <-> (S)-3-hydroxybutanoyl-CoA(4-) in the intracellular. (S)-3-Hydroxybutanoyl-CoA hydro-lyase (EC 4.2.1.-, 4.2.1.116, 4.2.1.17, 4.2.1.55), encoded by ECs3224 or ECs4774.
- (R)-3-hydroxybutanoyl-CoA(4-) <-> (S)-3-hydroxybutanoyl-CoA(4-) in the intracellular. (S)-3-Hydroxybutanoyl-CoA 3-epimerase (EC 5.1.2.3), encoded by ECs3224 or ECs4774.
- H(+) + NADH(2-) + 3-oxohexanoyl-CoA <-> (S)-3-hydroxyhexanoyl-CoA + NAD(+) in the intracellular. (S)-hydroxyhexanoyl-CoA:NAD+ oxidoreductase (EC 1.1.1.211, 1.1.1.35), encoded by ECs3224 or ECs4774.
- H2O + trans-hex-2-enoyl-CoA <-> (S)-3-hydroxyhexanoyl-CoA in the intracellular. (S)-Hydroxyhexanoyl-CoA hydro-lyase (EC 4.2.1.-, 4.2.1.17, 4.2.1.74), encoded by ECs3224 or ECs4774.
- H(+) + NADH(2-) + 3-oxooctanoyl-CoA <-> (S)-3-hydroxyoctanoyl-CoA + NAD(+) in the intracellular. (S)-hydroxyoctanoyl-CoA:NAD+ oxidoreductase (EC 1.1.1.211, 1.1.1.35), encoded by ECs3224 or ECs4774.
- H2O + trans-oct-2-enoyl-CoA <-> (S)-3-hydroxyoctanoyl-CoA in the intracellular. (S)-Hydroxyoctanoyl-CoA hydro-lyase (EC 4.2.1.17, 4.2.1.74), encoded by ECs3224 or ECs4774.
- H(+) + NADH(2-) + 3-oxodecanoyl-CoA <-> (S)-3-hydroxydecanoyl-CoA + NAD(+) in the intracellular. (S)-hydroxydecanoyl-CoA:NAD+ oxidoreductase (EC 1.1.1.211, 1.1.1.35), encoded by ECs3224 or ECs4774.
- H2O + trans-dec-2-enoyl-CoA <-> (S)-3-hydroxydecanoyl-CoA in the intracellular. (S)-Hydroxydecanoyl-CoA hydro-lyase (EC 4.2.1.17, 4.2.1.74), encoded by ECs3224 or ECs4774.
- H(+) + NADH(2-) + 3-oxolauroyl-CoA <-> (S)-3-hydroxylauroyl-CoA + NAD(+) in the intracellular. (S)-3-hydroxydodecanoyl-CoA:NAD+ oxidoreductase (EC 1.1.1.211, 1.1.1.35), encoded by ECs3224 or ECs4774.
- H2O + trans-dodec-2-enoyl-CoA(4-) <-> (S)-3-hydroxylauroyl-CoA in the intracellular. (S)-3-Hydroxydodecanoyl-CoA hydro-lyase (EC 4.2.1.17, 4.2.1.74), encoded by ECs3224 or ECs4774.
- H(+) + NADH(2-) + aldehyde <-> NAD(+) + a primary alcohol in the intracellular. primary_alcohol:NAD+ oxidoreductase (EC 1.1.1.1, 1.1.1.71), encoded by ECs0411 or ECs1741 or ECs2082 or ECs4466 or MetaCyc_GJFA_405_MONOMER or MetaCyc_GJFA_1725_MONOMER or MetaCyc_GJFA_2054_MONOMER or MetaCyc_GJFA_2463_MONOMER or MetaCyc_GJFA_4433_MONOMER.
- H(+) + NADH(2-) + 3-oxotetradecanoyl-CoA <-> (S)-3-hydroxytetradecanoyl-CoA + NAD(+) in the intracellular. (S)-3-Hydroxytetradecanoyl-CoA:NAD+ oxidoreductase (EC 1.1.1.211, 1.1.1.35), encoded by ECs3224 or ECs4774.
- H2O + trans-tetradec-2-enoyl-CoA <-> (S)-3-hydroxytetradecanoyl-CoA in the intracellular. (S)-3-Hydroxytetradecanoyl-CoA hydro-lyase (EC 4.2.1.17, 4.2.1.74), encoded by ECs3224 or ECs4774.
- H(+) + 2 a reduced rubredoxin + NAD(+) <-> NADH(2-) + 2 an oxidized rubredoxin in the intracellular. rubredoxin:NAD+ oxidoreductase (EC 1.18.1.1, 1.18.1.3, 1.18.1.4), encoded by ECs3408.
- H2O + aldehyde + NAD(+) <-> 2 H(+) + NADH(2-) + fatty acid anion in the intracellular. Aldehyde:NAD+ oxidoreductase (EC 1.2.1.3, 1.2.1.5), encoded by MetaCyc_GJFA_1992_MONOMER or MetaCyc_GJFA_4431_MONOMER.
- H(+) + FADH2 + trans-dec-2-enoyl-CoA <-> H(+) + decanoyl-CoA + FAD in the intracellular. Decanoyl-CoA:(acceptor) 2,3-oxidoreductase (EC 1.3.3.6, 1.3.8.7, 1.3.8.8, 1.3.99.-, 1.3.99.13, 1.3.99.3), encoded by ECs0248.
- CoA + 3-oxolauroyl-CoA <-> acetyl-CoA(4-) + decanoyl-CoA in the intracellular. Decanoyl-CoA:acetyl-CoA C-acyltransferase (EC 2.3.1.155, 2.3.1.16, 2.3.1.9), encoded by ECs3225 or ECs4773.
- CoA + 3-oxohexanoyl-CoA <-> acetyl-CoA(4-) + butanoyl-CoA in the intracellular. butanoyl-CoA:acetyl-CoA C-butanoyltransferase (EC 2.3.1.155, 2.3.1.16, 2.3.1.9), encoded by ECs3701 or ECs3225 or ECs4773.
- CoA + 3-oxooctanoyl-CoA <-> acetyl-CoA(4-) + hexanoyl-CoA in the intracellular. Hexanoyl-CoA:acetyl-CoA C-acyltransferase (EC 2.3.1.155, 2.3.1.16, 2.3.1.9), encoded by ECs3225 or ECs4773.
- CoA + 3-oxodecanoyl-CoA <-> acetyl-CoA(4-) + octanoyl-CoA(4-) in the intracellular. Octanoyl-CoA:acetyl-CoA C-acyltransferase (EC 2.3.1.155, 2.3.1.16, 2.3.1.9), encoded by ECs3225 or ECs4773.
- CoA + 3-oxotetradecanoyl-CoA <-> acetyl-CoA(4-) + lauroyl-CoA(4-) in the intracellular. Lauroyl-CoA:acetyl-CoA C-acyltransferase (EC 2.3.1.155, 2.3.1.16, 2.3.1.9), encoded by ECs3225 or ECs4773.
- CoA + 3-oxopalmitoyl-CoA(4-) <-> acetyl-CoA(4-) + myristoyl-CoA(4-) in the intracellular. myristoyl-CoA:acetylCoA C-myristoyltransferase (EC 2.3.1.155, 2.3.1.16, 2.3.1.9), encoded by ECs3225 or ECs4773.
- CoA + acetoacetyl-CoA(4-) <-> 2 acetyl-CoA(4-) in the intracellular. Acetyl-CoA:acetyl-CoA C-acetyltransferase (EC 2.3.1.16, 2.3.1.9), encoded by ECs3701.
- H(+) + myristoyl-CoA(4-) + FAD <-> H(+) + FADH2 + trans-tetradec-2-enoyl-CoA in the intracellular. Tetradecanoyl-CoA:(acceptor) 2,3-oxidoreductase (EC 1.3.3.6, 1.3.8.7, 1.3.8.8, 1.3.8.9, 1.3.99.-, 1.3.99.13, 1.3.99.3), encoded by ECs0248.
- H(+) + lauroyl-CoA(4-) + FAD <-> H(+) + FADH2 + trans-dodec-2-enoyl-CoA(4-) in the intracellular. Lauroyl-CoA:(acceptor) 2,3-oxidoreductase (EC 1.3.3.6, 1.3.8.7, 1.3.8.8, 1.3.99.-, 1.3.99.13, 1.3.99.3), encoded by ECs0248.
- H(+) + octanoyl-CoA(4-) + FAD <-> H(+) + FADH2 + trans-oct-2-enoyl-CoA in the intracellular. Octanoyl-CoA:oxygen 2-oxidoreductase (EC 1.3.3.6, 1.3.8.7, 1.3.8.8, 1.3.99.-, 1.3.99.13, 1.3.99.3), encoded by ECs0248.
- H(+) + FADH2 + trans-hex-2-enoyl-CoA <-> H(+) + hexanoyl-CoA + FAD in the intracellular. Hexanoyl-CoA:(acceptor) 2,3-oxidoreductase (EC 1.3.3.6, 1.3.8.1, 1.3.8.7, 1.3.8.8, 1.3.99.-, 1.3.99.13, 1.3.99.2, 1.3.99.3), encoded by ECs0248.
- H(+) + crotonoyl-CoA(4-) + FADH2 <-> H(+) + butanoyl-CoA + FAD in the intracellular. Butanoyl-CoA:oxygen 2-oxidoreductase (EC 1.3.3.6, 1.3.8.1, 1.3.8.7, 1.3.99.-, 1.3.99.2, 1.3.99.3), encoded by ECs0248.
- ATP + oleate + holo-[acyl-carrier protein] <-> diphosphate(3-) + AMP + acyl-[acyl-carrier protein] in the intracellular. Long-chain-fatty-acid:[acyl-carrier-protein] ligase (AMP-forming) (EC 6.2.1.20), encoded by ECs3693 or MetaCyc_GJFA_3661_MONOMER.
- diphosphate(3-) + AMP + palmitoyl-CoA <-> palmitate + CoA + ATP in the intracellular. Palmitate:CoA ligase (AMP-forming) (EC 6.2.1.12, 6.2.1.3), encoded by ECs2514.
- trans,cis-Lauro-2,6-dienoyl-CoA <-> cis,cis-3,6-Dodecadienoyl-CoA in the intracellular. cis,cis-3,6-Dodecadienoyl-CoA delta3-cis-delta2-trans-isomerase (EC 5.3.3.8), encoded by ECs3224 or ECs4774.